NCI_H23_Zielinski_2017_core (PhysiCelldFBA/dfba_sbml_models): Tyrosine metabolism
Organism: Homo sapiens
4 reactions and 4 genes.
The model file names no subsystems; reactions are grouped by the subsystem or pathway that their identifiers have in BiGG, VMH, KEGG or MetaCyc, so a group may be only a fragment of its pathway.

1. 4-Hydroxyphenylpyruvate:oxygen oxidoreductase (34HPPOR), EC 1.13.11.27
   3-(4-Hydroxyphenyl)pyruvate + O2 → CO2 + Homogentisate  (cytosol)
   Genes: HPD

2. Homogentisate:oxygen 1,2-oxidoreductase (decyclizing) (HGNTOR), EC 1.13.11.5
   Homogentisate + O2 → 4-Maleylacetoacetate + H+  (cytosol)
   Genes: HGD

3. maleylacetoacetate isomerase (MACACI), EC 5.2.1.2
   4-Maleylacetoacetate → 4-Fumarylacetoacetate  (cytosol)
   Genes: GSTZ1 or GSTZ1 or GSTZ1

4. fumarylacetoacetase (FUMAC), EC 3.7.1.2
   4-Fumarylacetoacetate + H2O → Acetoacetate + Fumarate + H+  (cytosol)
   Genes: FAH

Genes: HPD, FAH, HGD, GSTZ1